2-carboxy-1,4-naphthoquinol biosynthesis in an organism or community that the file does not name
Subsystem of output_orthofinder_from_CFT073 (PaulineGHG/aucomana), a genome-scale metabolic model of an organism or community that the file does not name. It holds 3 reactions and 4 genes.

1. Menaquinone-specific isochorismate synthase (ISOCHORSYN-RXN)
   chorismate <-> isochorismate  (cytosol)
   Genes: SF2344

2. O-succinylbenzoate-CoA synthase (O-SUCCINYLBENZOATE-COA-LIG-RXN)
   2-succinylbenzoate + coenzyme A + ATP -> 4-(2'-carboxyphenyl)-4-oxobutyryl-CoA + AMP + diphosphate  (cytosol)
   Genes: (SF2339) or (SF2340)

3. Naphthoate synthase (NAPHTHOATE-SYN-RXN)
   H+ + 4-(2'-carboxyphenyl)-4-oxobutyryl-CoA -> 1,4-dihydroxy-2-naphthoyl-CoA + H2O  (cytosol)
   Genes: SF2341

Genes: SF2344, SF2341, SF2339, SF2340